# Biosynthesis of secondary metabolites - Streptomyces angustmyceticus (part 1 of 3)
KEGG pathway sanu01110
Organism: Streptomyces angustmyceticus (Prokaryotes > Bacteria > Actinomycetota > Streptomyces)
Projected from a reference pathway through KEGG orthologs, so not all of it need apply to this organism.
Class: Pathway map

## Valine/isoleucine biosynthesis, pyruvate => valine / 2-oxobutanoate => isoleucine (module M00019, complete in this genome)
Step 1: Pyruvate <=> (S)-2-Acetolactate. (S)-2-Acetolactate + CO2 <=> 2 Pyruvate (R00226, EC 2.2.1.6). Catalysed by acetolactate synthase I/II/III large subunit: K7396_10740, K7396_13255, K7396_18425, K7396_23375; acetolactate synthase I/III small subunit: ilvN (K7396_10735).
Step 2: (S)-2-Acetolactate <=> 3-Hydroxy-3-methyl-2-oxobutanoic acid (R05071, EC 1.1.1.86). Catalysed by ketol-acid reductoisomerase: ilvC (K7396_10730).
Step 3: 3-Hydroxy-3-methyl-2-oxobutanoic acid <=> (R)-2,3-Dihydroxy-3-methylbutanoate. (R)-2,3-Dihydroxy-3-methylbutanoate + NADP+ <=> 3-Hydroxy-3-methyl-2-oxobutanoic acid + NADPH + H+ (R04440, EC 1.1.1.86). Catalysed by ketol-acid reductoisomerase: ilvC.
Alternative to steps 2-3: (S)-2-Acetolactate => (R)-2,3-Dihydroxy-3-methylbutanoate. (R)-2,3-Dihydroxy-3-methylbutanoate + NADP+ <=> (S)-2-Acetolactate + NADPH + H+ (R04439, EC 1.1.1.86). Catalysed by ketol-acid reductoisomerase: ilvC.
Step 4: (R)-2,3-Dihydroxy-3-methylbutanoate <=> 3-Methyl-2-oxobutanoic acid. (R)-2,3-Dihydroxy-3-methylbutanoate <=> 3-Methyl-2-oxobutanoic acid + H2O (R04441, EC 4.2.1.9). Catalysed by dihydroxy-acid dehydratase: ilvD (K7396_15605).
Step 5: 3-Methyl-2-oxobutanoic acid <=> L-Valine. L-Valine + 2-Oxoglutarate <=> 3-Methyl-2-oxobutanoic acid + L-Glutamate (R01214, EC 2.6.1.42). Catalysed by branched-chain amino acid aminotransferase: K7396_10675, K7396_29340.
Step 6: New starting compound: 2-Oxobutanoate <=> (S)-2-Aceto-2-hydroxybutanoate. Pyruvate + 2-Oxobutanoate <=> (S)-2-Aceto-2-hydroxybutanoate + CO2 (R08648, EC 2.2.1.6). Catalysed by acetolactate synthase I/II/III large subunit: K7396_10740, K7396_13255, K7396_18425, K7396_23375; acetolactate synthase I/III small subunit: ilvN.
Step 7: (S)-2-Aceto-2-hydroxybutanoate <=> (R)-3-Hydroxy-3-methyl-2-oxopentanoate (R05069, EC 1.1.1.86). Catalysed by ketol-acid reductoisomerase: ilvC.
Step 8: (R)-3-Hydroxy-3-methyl-2-oxopentanoate <=> (R)-2,3-Dihydroxy-3-methylpentanoate. (R)-2,3-Dihydroxy-3-methylpentanoate + NADP+ <=> (R)-3-Hydroxy-3-methyl-2-oxopentanoate + NADPH + H+ (R05068, EC 1.1.1.86). Catalysed by ketol-acid reductoisomerase: ilvC.
Step 9: (R)-2,3-Dihydroxy-3-methylpentanoate <=> (S)-3-Methyl-2-oxopentanoic acid. (R)-2,3-Dihydroxy-3-methylpentanoate <=> (S)-3-Methyl-2-oxopentanoic acid + H2O (R05070, EC 4.2.1.9). Catalysed by dihydroxy-acid dehydratase: ilvD.
Step 10: (S)-3-Methyl-2-oxopentanoic acid <=> L-Isoleucine. L-Isoleucine + 2-Oxoglutarate <=> (S)-3-Methyl-2-oxopentanoic acid + L-Glutamate (R02199, EC 2.6.1.42). Catalysed by branched-chain amino acid aminotransferase: K7396_10675, K7396_29340.

## Histidine biosynthesis, PRPP => histidine (module M00026, complete in this genome)
Step 1: 5-Phospho-alpha-D-ribose 1-diphosphate <=> 1-(5-Phospho-D-ribosyl)-ATP. 1-(5-Phospho-D-ribosyl)-ATP + Diphosphate <=> ATP + 5-Phospho-alpha-D-ribose 1-diphosphate (R01071, EC 2.4.2.17). Catalysed by ATP phosphoribosyltransferase: hisG (K7396_29830).
Step 2: 1-(5-Phospho-D-ribosyl)-ATP <=> Phosphoribosyl-AMP. 1-(5-Phospho-D-ribosyl)-ATP + H2O <=> Phosphoribosyl-AMP + Diphosphate (R04035, EC 3.6.1.31). Catalysed by phosphoribosyl-ATP pyrophosphohydrolase: K7396_29825.
Step 3: Phosphoribosyl-AMP <=> 5-(5-Phospho-D-ribosylaminoformimino)-1-(5-phosphoribosyl)-imidazole-4-carboxamide. Phosphoribosyl-AMP + H2O <=> 5-(5-Phospho-D-ribosylaminoformimino)-1-(5-phosphoribosyl)-imidazole-4-carboxamide (R04037, EC 3.5.4.19). Catalysed by phosphoribosyl-AMP cyclohydrolase: hisI (K7396_26760).
Step 4: 5-(5-Phospho-D-ribosylaminoformimino)-1-(5-phosphoribosyl)-imidazole-4-carboxamide <=> N-(5'-Phospho-D-1'-ribulosylformimino)-5-amino-1-(5''-phospho-D-ribosyl)-4-imidazolecarboxamide (R04640, EC 5.3.1.16). Catalysed by phosphoribosyl isomerase A: priA (K7396_26700).
Step 5: N-(5'-Phospho-D-1'-ribulosylformimino)-5-amino-1-(5''-phospho-D-ribosyl)-4-imidazolecarboxamide <=> D-erythro-1-(Imidazol-4-yl)glycerol 3-phosphate. N-(5'-Phospho-D-1'-ribulosylformimino)-5-amino-1-(5''-phospho-D-ribosyl)-4-imidazolecarboxamide + L-Glutamine <=> D-erythro-1-(Imidazol-4-yl)glycerol 3-phosphate + 1-(5'-Phosphoribosyl)-5-amino-4-imidazolecarboxamide + L-Glutamate (R04558, EC 4.3.2.10). Catalysed by imidazole glycerol-phosphate synthase subunit HisF: hisF (K7396_26710); imidazole glycerol-phosphate synthase subunit HisH: hisH (K7396_26695).
Step 6: D-erythro-1-(Imidazol-4-yl)glycerol 3-phosphate <=> 3-(Imidazol-4-yl)-2-oxopropyl phosphate. D-erythro-1-(Imidazol-4-yl)glycerol 3-phosphate <=> 3-(Imidazol-4-yl)-2-oxopropyl phosphate + H2O (R03457, EC 4.2.1.19). Catalysed by imidazoleglycerol-phosphate dehydratase: hisB (K7396_26685).
Step 7: 3-(Imidazol-4-yl)-2-oxopropyl phosphate <=> L-Histidinol phosphate. L-Histidinol phosphate + 2-Oxoglutarate <=> 3-(Imidazol-4-yl)-2-oxopropyl phosphate + L-Glutamate (R03243, EC 2.6.1.9). Catalysed by histidinol-phosphate aminotransferase: K7396_04860, hisC (K7396_17430), K7396_26680, cobC (K7396_27490).
Step 8: L-Histidinol phosphate <=> L-Histidinol. L-Histidinol phosphate + H2O <=> L-Histidinol + Orthophosphate (R03013, EC 3.1.3.15). Catalysed by histidinol-phosphatase: hisN (K7396_12205).
Step 9: L-Histidinol <=> L-Histidinal. L-Histidinol + NAD+ <=> L-Histidinal + NADH + H+ (R03012, EC 1.1.1.23). Catalysed by histidinol dehydrogenase: hisD (K7396_26675).
Step 10: L-Histidinal <=> L-Histidine. L-Histidinal + H2O + NAD+ <=> L-Histidine + NADH + H+ (R01163, EC 1.1.1.23). Catalysed by histidinol dehydrogenase: hisD.

## C5 isoprenoid biosynthesis, non-mevalonate pathway (module M00096, complete in this genome)
Step 1: D-Glyceraldehyde 3-phosphate + Pyruvate <=> 1-Deoxy-D-xylulose 5-phosphate. Pyruvate + D-Glyceraldehyde 3-phosphate <=> 1-Deoxy-D-xylulose 5-phosphate + CO2 (R05636, EC 2.2.1.7). Catalysed by 1-deoxy-D-xylulose-5-phosphate synthase: dxs (K7396_08615).
Step 2: 1-Deoxy-D-xylulose 5-phosphate <=> 2-C-Methyl-D-erythritol 4-phosphate. 2-C-Methyl-D-erythritol 4-phosphate + NADP+ <=> 1-Deoxy-D-xylulose 5-phosphate + NADPH + H+ (R05688, EC 1.1.1.267). Catalysed by 1-deoxy-D-xylulose-5-phosphate reductoisomerase: dxr (K7396_10040).
Step 3: 2-C-Methyl-D-erythritol 4-phosphate <=> 4-(Cytidine 5'-diphospho)-2-C-methyl-D-erythritol. 2-C-Methyl-D-erythritol 4-phosphate + CTP <=> 4-(Cytidine 5'-diphospho)-2-C-methyl-D-erythritol + Diphosphate (R05633, EC 2.7.7.60). Catalysed by 2-C-methyl-D-erythritol 4-phosphate cytidylyltransferase: ispD (K7396_15120).
Step 4: 4-(Cytidine 5'-diphospho)-2-C-methyl-D-erythritol <=> 2-Phospho-4-(cytidine 5'-diphospho)-2-C-methyl-D-erythritol. 4-(Cytidine 5'-diphospho)-2-C-methyl-D-erythritol + ATP <=> 2-Phospho-4-(cytidine 5'-diphospho)-2-C-methyl-D-erythritol + ADP (R05634, EC 2.7.1.148). Catalysed by 4-diphosphocytidyl-2-C-methyl-D-erythritol kinase: K7396_21555.
Step 5: 2-Phospho-4-(cytidine 5'-diphospho)-2-C-methyl-D-erythritol <=> 2-C-Methyl-D-erythritol 2,4-cyclodiphosphate. 2-Phospho-4-(cytidine 5'-diphospho)-2-C-methyl-D-erythritol <=> 2-C-Methyl-D-erythritol 2,4-cyclodiphosphate + CMP (R05637, EC 4.6.1.12). Catalysed by 2-C-methyl-D-erythritol 2,4-cyclodiphosphate synthase: ispF (K7396_15115).
Step 6: 2-C-Methyl-D-erythritol 2,4-cyclodiphosphate <=> 1-Hydroxy-2-methyl-2-butenyl 4-diphosphate. 2-C-Methyl-D-erythritol 2,4-cyclodiphosphate + 2 Reduced ferredoxin <=> 1-Hydroxy-2-methyl-2-butenyl 4-diphosphate + H2O + 2 Oxidized ferredoxin (R08689, EC 1.17.7.1). Catalysed by (E)-4-hydroxy-3-methylbut-2-enyl-diphosphate synthase: ispG (K7396_10030). Alternatively: 1-Hydroxy-2-methyl-2-butenyl 4-diphosphate + H2O + Oxidized flavodoxin <=> 2-C-Methyl-D-erythritol 2,4-cyclodiphosphate + Reduced flavodoxin (R10859, EC 1.17.7.3). Catalysed by (E)-4-hydroxy-3-methylbut-2-enyl-diphosphate synthase: ispG.
Step 7: 1-Hydroxy-2-methyl-2-butenyl 4-diphosphate <=> Isopentenyl diphosphate. 1-Hydroxy-2-methyl-2-butenyl 4-diphosphate + 2 Reduced ferredoxin + 2 H+ <=> Isopentenyl diphosphate + 2 Oxidized ferredoxin + H2O (R05884, EC 1.17.7.4). Catalysed by 4-hydroxy-3-methylbut-2-en-1-yl diphosphate reductase: K7396_12875.
Step 8: Isopentenyl diphosphate <=> Dimethylallyl diphosphate (R01123, EC 5.3.3.2). Catalysed by isopentenyl-diphosphate Delta-isomerase: idi (K7396_06275).

## Siroheme biosynthesis, glutamyl-tRNA => siroheme (module M00846, complete in this genome)
Step 1: L-Glutamyl-tRNA(Glu) <=> (S)-4-Amino-5-oxopentanoate. L-Glutamyl-tRNA(Glu) + NADPH + H+ <=> (S)-4-Amino-5-oxopentanoate + tRNA(Glu) + NADP+ (R04109, EC 1.2.1.70). Catalysed by glutamyl-tRNA reductase: K7396_19460.
Step 2: (S)-4-Amino-5-oxopentanoate <=> 5-Aminolevulinate. 5-Aminolevulinate <=> (S)-4-Amino-5-oxopentanoate (R02272, EC 5.4.3.8). Catalysed by glutamate-1-semialdehyde 2,1-aminomutase: hemL (K7396_19585).
Step 3: 5-Aminolevulinate <=> Porphobilinogen. 2 5-Aminolevulinate <=> Porphobilinogen + 2 H2O (R00036, EC 4.2.1.24). Catalysed by porphobilinogen synthase: hemB (K7396_19485).
Step 4: Porphobilinogen <=> Hydroxymethylbilane. 4 Porphobilinogen + H2O <=> Hydroxymethylbilane + 4 Ammonia (R00084, EC 2.5.1.61). Catalysed by hydroxymethylbilane synthase: hemC (K7396_19465), hemC (K7396_34570).
Step 5: Hydroxymethylbilane <=> Uroporphyrinogen III. Hydroxymethylbilane <=> Uroporphyrinogen III + H2O (R03165, EC 4.2.1.75). Catalysed by uroporphyrinogen-III synthase: K7396_22550; uroporphyrinogen III methyltransferase / synthase: K7396_19470.
Step 6: Uroporphyrinogen III <=> Precorrin 2. 2 S-Adenosyl-L-methionine + Uroporphyrinogen III <=> 2 S-Adenosyl-L-homocysteine + Precorrin 2 (R03194, EC 2.1.1.107). Catalysed by uroporphyrin-III C-methyltransferase / precorrin-2 dehydrogenase / sirohydrochlorin ferrochelatase: cobA (K7396_29280); uroporphyrinogen III methyltransferase / synthase: K7396_19470.
Step 7: Precorrin 2 <=> Sirohydrochlorin. Precorrin 2 + NAD+ <=> Sirohydrochlorin + NADH + H+ (R03947, EC 1.3.1.76). Catalysed by uroporphyrin-III C-methyltransferase / precorrin-2 dehydrogenase / sirohydrochlorin ferrochelatase: cobA.
Step 8: Sirohydrochlorin <=> Siroheme. Siroheme + 2 H+ <=> Fe2+ + Sirohydrochlorin (R02864, EC 4.99.1.4). Catalysed by uroporphyrin-III C-methyltransferase / precorrin-2 dehydrogenase / sirohydrochlorin ferrochelatase: cobA.

## Threonine biosynthesis, aspartate => homoserine => threonine (module M00018, complete in this genome)
Step 1: L-Aspartate <=> 4-Phospho-L-aspartate. ATP + L-Aspartate <=> ADP + 4-Phospho-L-aspartate (R00480, EC 2.7.2.4). Catalysed by aspartate kinase: K7396_16600.
Step 2: 4-Phospho-L-aspartate <=> L-Aspartate 4-semialdehyde. L-Aspartate 4-semialdehyde + Orthophosphate + NADP+ <=> 4-Phospho-L-aspartate + NADPH + H+ (R02291, EC 1.2.1.11). Catalysed by aspartate-semialdehyde dehydrogenase: K7396_16595, K7396_23820.
Step 3: L-Aspartate 4-semialdehyde <=> L-Homoserine. L-Homoserine + NAD+ <=> L-Aspartate 4-semialdehyde + NADH + H+ (R01773, EC 1.1.1.3). Catalysed by homoserine dehydrogenase: K7396_11605. Alternatively: L-Homoserine + NADP+ <=> L-Aspartate 4-semialdehyde + NADPH + H+ (R01775, EC 1.1.1.3). Catalysed by homoserine dehydrogenase: K7396_11605.
Step 4: L-Homoserine <=> O-Phospho-L-homoserine. ATP + L-Homoserine <=> ADP + O-Phospho-L-homoserine (R01771, EC 2.7.1.39). Catalysed by homoserine kinase: thrB (K7396_11595).
Step 5: O-Phospho-L-homoserine <=> L-Threonine. O-Phospho-L-homoserine + H2O <=> L-Threonine + Orthophosphate (R01466, EC 4.2.3.1). Catalysed by threonine synthase: K7396_03590, thrC (K7396_11600), thrC (K7396_14920).

## Lycopene biosynthesis, geranylgeranyl-PP => lycopene (module M00097, complete in this genome)
Step 1: Geranylgeranyl diphosphate <=> Prephytoene diphosphate. 2 Geranylgeranyl diphosphate <=> Diphosphate + Prephytoene diphosphate (R02065, EC 2.5.1.32). Catalysed by 15-cis-phytoene synthase: K7396_01440, hpnD (K7396_06230), K7396_25525.
Step 2: Prephytoene diphosphate <=> 15-cis-Phytoene. Prephytoene diphosphate <=> Diphosphate + 15-cis-Phytoene (R04218, EC 2.5.1.32). Catalysed by 15-cis-phytoene synthase: K7396_01440, hpnD, K7396_25525.
Step 3: 15-cis-Phytoene <=> 15,9'-dicis-Phytofluene. Reaction R09653. No gene is listed for this step.
Step 4: 15,9'-dicis-Phytofluene <=> 9,15,9'-tricis-zeta-Carotene. Reaction R09654. No gene is listed for this step.
Step 5: 9,15,9'-tricis-zeta-Carotene <=> 9,9'-dicis-zeta-Carotene. Reaction R09655. No gene is listed for this step.
Step 6: 9,9'-dicis-zeta-Carotene <=> 7,9,9'-tricis-Neurosporene. Reaction R09656. No gene is listed for this step.
Step 7: 7,9,9'-tricis-Neurosporene <=> 7,9,7',9'-tetracis-Lycopene. Reaction R09658. No gene is listed for this step.
Step 8: 7,9,7',9'-tetracis-Lycopene <=> Lycopene. Reaction R07512. No gene is listed for this step.
Step 9: From the product of step 2: 15-cis-Phytoene <=> all-trans-Phytofluene. 15-cis-Phytoene + Acceptor <=> all-trans-Phytofluene + Reduced acceptor (R09692, EC 1.3.99.28, 1.3.99.29, 1.3.99.31). Catalysed by phytoene desaturase: crtI (K7396_01445).
Step 10: all-trans-Phytofluene <=> all-trans-zeta-Carotene. all-trans-Phytofluene + Acceptor <=> all-trans-zeta-Carotene + Reduced acceptor (R04787, EC 1.3.99.28, 1.3.99.29, 1.3.99.31). Catalysed by phytoene desaturase: crtI.
Step 11: all-trans-zeta-Carotene <=> all-trans-Neurosporene. all-trans-zeta-Carotene + Reduced acceptor + Oxygen <=> all-trans-Neurosporene + 2 H2O + Acceptor (R04798, EC 1.3.99.26, 1.3.99.28, 1.3.99.31). Catalysed by phytoene desaturase: crtI.
Step 12: all-trans-Neurosporene <=> Lycopene. all-trans-Neurosporene + Reduced acceptor + Oxygen <=> Lycopene + Acceptor + 2 H2O (R04800, EC 1.3.99.26, 1.3.99.31). Catalysed by phytoene desaturase: crtI.

## Ornithine-ammonia cycle (module M00978, complete in this genome)
Step 1: Ammonia <=> L-Glutamine. ATP + L-Glutamate + Ammonia <=> ADP + Orthophosphate + L-Glutamine (R00253, EC 6.3.1.2). Catalysed by glutamine synthetase: K7396_06040, glnA (K7396_25760), K7396_25925, glnA (K7396_25975), K7396_28900.
Step 2: L-Glutamine <=> Carbamoyl phosphate. 2 ATP + L-Glutamine + HCO3- + H2O <=> 2 ADP + Orthophosphate + L-Glutamate + Carbamoyl phosphate (R00575, EC 6.3.5.5). Catalysed by carbamoyl-phosphate synthase large subunit: carB (K7396_29665), carB (K7396_34300); carbamoyl-phosphate synthase small subunit: carA (K7396_29660), carA (K7396_34305).
Step 3: Carbamoyl phosphate <=> L-Citrulline. Carbamoyl phosphate + L-Ornithine <=> Orthophosphate + L-Citrulline (R01398, EC 2.1.3.3). Catalysed by ornithine carbamoyltransferase: argF (K7396_08790).
Step 4: L-Citrulline <=> N-(L-Arginino)succinate. ATP + L-Citrulline + L-Aspartate <=> AMP + Diphosphate + N-(L-Arginino)succinate (R01954, EC 6.3.4.5). Catalysed by argininosuccinate synthase: K7396_29195.
Step 5: N-(L-Arginino)succinate <=> L-Arginine. N-(L-Arginino)succinate <=> Fumarate + L-Arginine (R01086, EC 4.3.2.1). Catalysed by argininosuccinate lyase: argH (K7396_29200).
Step 6: L-Arginine <=> CO2 + Ammonia. L-Arginine + 2 H2O <=> L-Ornithine + CO2 + 2 Ammonia (R13308, EC 3.5.3.27). Catalysed by arginine dihydrolase: K7396_16715.

## Leucine biosynthesis, 2-oxoisovalerate => 2-oxoisocaproate (module M00432, complete in this genome)
Step 1: 3-Methyl-2-oxobutanoic acid + Acetyl-CoA <=> alpha-Isopropylmalate. alpha-Isopropylmalate + CoA <=> Acetyl-CoA + 3-Methyl-2-oxobutanoic acid + H2O (R01213, EC 2.3.3.13). Catalysed by 2-isopropylmalate synthase: cimA (K7396_04385), cimA (K7396_10640), leuA (K7396_24330).
Step 2: alpha-Isopropylmalate <=> (2R,3S)-3-Isopropylmalate. alpha-Isopropylmalate <=> 2-Isopropylmaleate + H2O (R03968, EC 4.2.1.33). Catalysed by 3-isopropylmalate/(R)-2-methylmalate dehydratase large subunit: leuC (K7396_10520); 3-isopropylmalate/(R)-2-methylmalate dehydratase small subunit: leuD (K7396_10515). Then: (2R,3S)-3-Isopropylmalate <=> 2-Isopropylmaleate + H2O (R04001, EC 4.2.1.33). Catalysed by 3-isopropylmalate/(R)-2-methylmalate dehydratase large subunit: leuC; 3-isopropylmalate/(R)-2-methylmalate dehydratase small subunit: leuD.
Step 3: (2R,3S)-3-Isopropylmalate => 4-Methyl-2-oxopentanoate. (2R,3S)-3-Isopropylmalate + NAD+ <=> (2S)-2-Isopropyl-3-oxosuccinate + NADH + H+ (R04426, EC 1.1.1.85). Catalysed by 3-isopropylmalate dehydrogenase: K7396_10680. Then: 4-Methyl-2-oxopentanoate + CO2 <=> (2S)-2-Isopropyl-3-oxosuccinate (R01652). Non-enzymatic.

## C10-C20 isoprenoid biosynthesis, bacteria (module M00364, complete in this genome)
Step 1: Dimethylallyl diphosphate + Isopentenyl diphosphate <=> Geranyl diphosphate. Dimethylallyl diphosphate + Isopentenyl diphosphate <=> Diphosphate + Geranyl diphosphate (R01658, EC 2.5.1.1). Catalysed by geranylgeranyl diphosphate synthase, type I: K7396_05335, K7396_06220.
Step 2: Geranyl diphosphate + Isopentenyl diphosphate <=> trans,trans-Farnesyl diphosphate. Geranyl diphosphate + Isopentenyl diphosphate <=> Diphosphate + trans,trans-Farnesyl diphosphate (R02003, EC 2.5.1.10). Catalysed by geranylgeranyl diphosphate synthase, type I: K7396_05335, K7396_06220.
Step 3: trans,trans-Farnesyl diphosphate + Isopentenyl diphosphate <=> Geranylgeranyl diphosphate. trans,trans-Farnesyl diphosphate + Isopentenyl diphosphate <=> Diphosphate + Geranylgeranyl diphosphate (R02061, EC 2.5.1.29). Catalysed by geranylgeranyl diphosphate synthase, type I: K7396_05335, K7396_06220.

## Heme biosynthesis, plants and bacteria, glutamate => heme (module M00121, partly present)
Step 1: L-Glutamate <=> L-Glutamyl-tRNA(Glu). tRNA(Glu) + L-Glutamate + ATP <=> L-Glutamyl-tRNA(Glu) + Diphosphate + AMP (R05578, EC 6.1.1.17). Catalysed by glutamyl-tRNA synthetase: gltX (K7396_10560).
Step 2: L-Glutamyl-tRNA(Glu) <=> (S)-4-Amino-5-oxopentanoate. Reaction R04109 (K7396_19460), as in step 1 of module M00846.
Step 3: (S)-4-Amino-5-oxopentanoate <=> 5-Aminolevulinate. Reaction R02272 (hemL), as in step 2 of module M00846.
Step 4: 5-Aminolevulinate <=> Porphobilinogen. Reaction R00036 (hemB), as in step 3 of module M00846.
Step 5: Porphobilinogen <=> Hydroxymethylbilane. Reaction R00084 (hemC), as in step 4 of module M00846.
Step 6: Hydroxymethylbilane <=> Uroporphyrinogen III. Reaction R03165 (K7396_22550, K7396_19470), as in step 5 of module M00846.
Step 7: Uroporphyrinogen III <=> Coproporphyrinogen III. Uroporphyrinogen III <=> Coproporphyrinogen III + 4 CO2 (R03197, EC 4.1.1.37). Catalysed by uroporphyrinogen decarboxylase: hemE (K7396_08555).
Step 8: Coproporphyrinogen III <=> Protoporphyrinogen IX. Reaction R03220 or R06895. No gene is listed for this step.
Step 9: Protoporphyrinogen IX <=> Protoporphyrin. Protoporphyrinogen IX + 3 Oxygen <=> Protoporphyrin + 3 Hydrogen peroxide (R03222, EC 1.3.3.4). Catalysed by protoporphyrinogen/coproporphyrinogen III oxidase: hemG (K7396_08540).
Step 10: Protoporphyrin <=> Heme. Protoporphyrin + Fe2+ <=> Heme + 2 H+ (R00310, EC 4.98.1.1). Catalysed by protoporphyrin/coproporphyrin ferrochelatase: K7396_09225.

## Riboflavin biosynthesis, plants and bacteria, GTP => riboflavin/FMN/FAD (module M00125, partly present)
Step 1: GTP <=> 2,5-Diamino-6-(5-phospho-D-ribosylamino)pyrimidin-4(3H)-one. GTP + 4 H2O <=> Formate + 2,5-Diamino-6-(5-phospho-D-ribosylamino)pyrimidin-4(3H)-one + 2 Orthophosphate (R00425, EC 3.5.4.25). Catalysed by GTP cyclohydrolase II: ribA (K7396_31650).
Step 2: 2,5-Diamino-6-(5-phospho-D-ribosylamino)pyrimidin-4(3H)-one <=> 5-Amino-6-(5'-phosphoribosylamino)uracil. 2,5-Diamino-6-(5-phospho-D-ribosylamino)pyrimidin-4(3H)-one + H2O <=> 5-Amino-6-(5'-phosphoribosylamino)uracil + Ammonia (R03459, EC 3.5.4.26). Catalysed by diaminohydroxyphosphoribosylaminopyrimidine deaminase / 5-amino-6-(5-phosphoribosylamino)uracil reductase: ribD (K7396_29800).
Step 3: 5-Amino-6-(5'-phosphoribosylamino)uracil <=> 5-Amino-6-(5'-phospho-D-ribitylamino)uracil. 5-Amino-6-(5'-phospho-D-ribitylamino)uracil + NADP+ <=> 5-Amino-6-(5'-phosphoribosylamino)uracil + NADPH + H+ (R03458, EC 1.1.1.193). Catalysed by diaminohydroxyphosphoribosylaminopyrimidine deaminase / 5-amino-6-(5-phosphoribosylamino)uracil reductase: ribD.
Step 4: 5-Amino-6-(5'-phospho-D-ribitylamino)uracil <=> 5-Amino-6-(1-D-ribitylamino)uracil. Reaction R07280. No gene is listed for this step.
Step 5: New starting compound: D-Ribulose 5-phosphate <=> L-3,4-Dihydroxybutan-2-one 4-phosphate. D-Ribulose 5-phosphate <=> L-3,4-Dihydroxybutan-2-one 4-phosphate + Formate (R07281, EC 4.1.99.12). Catalysed by 3,4-dihydroxy 2-butanone 4-phosphate synthase / GTP cyclohydrolase II: ribA.
Step 6: 5-Amino-6-(1-D-ribitylamino)uracil + L-3,4-Dihydroxybutan-2-one 4-phosphate <=> 6,7-Dimethyl-8-(D-ribityl)lumazine. 5-Amino-6-(1-D-ribitylamino)uracil + L-3,4-Dihydroxybutan-2-one 4-phosphate <=> 6,7-Dimethyl-8-(D-ribityl)lumazine + 2 H2O + Orthophosphate (R04457, EC 2.5.1.78). Catalysed by 6,7-dimethyl-8-ribityllumazine synthase: ribH (K7396_29820).
Step 7: 6,7-Dimethyl-8-(D-ribityl)lumazine <=> Riboflavin. 2 6,7-Dimethyl-8-(D-ribityl)lumazine <=> Riboflavin + 5-Amino-6-(1-D-ribitylamino)uracil (R00066, EC 2.5.1.9). Catalysed by riboflavin synthase: K7396_29805.
Step 8: Riboflavin <=> FMN. ATP + Riboflavin <=> ADP + FMN (R00549, EC 2.7.1.26). Catalysed by riboflavin kinase / FMN adenylyltransferase: K7396_09955.
Step 9: FMN <=> FAD. ATP + FMN <=> Diphosphate + FAD (R00161, EC 2.7.7.2). Catalysed by riboflavin kinase / FMN adenylyltransferase: K7396_09955.

## Lysine biosynthesis, DAP aminotransferase pathway, aspartate => lysine (module M00527, partly present)
Step 1: L-Aspartate <=> 4-Phospho-L-aspartate. Reaction R00480 (K7396_16600), as in step 1 of module M00018.
Step 2: 4-Phospho-L-aspartate <=> L-Aspartate 4-semialdehyde. Reaction R02291 (K7396_16595, K7396_23820), as in step 2 of module M00018.
Step 3: L-Aspartate 4-semialdehyde <=> (2S,4S)-4-Hydroxy-2,3,4,5-tetrahydrodipicolinate. L-Aspartate 4-semialdehyde + Pyruvate <=> (2S,4S)-4-Hydroxy-2,3,4,5-tetrahydrodipicolinate + H2O (R10147, EC 4.3.3.7). Catalysed by 4-hydroxy-tetrahydrodipicolinate synthase: dapA (K7396_09820), K7396_25645, dapA (K7396_27370), K7396_31425.
Step 4: (2S,4S)-4-Hydroxy-2,3,4,5-tetrahydrodipicolinate <=> 2,3,4,5-Tetrahydrodipicolinate. 2,3,4,5-Tetrahydrodipicolinate + NAD+ + H2O <=> (2S,4S)-4-Hydroxy-2,3,4,5-tetrahydrodipicolinate + NADH + H+ (R04198, EC 1.17.1.8). Catalysed by 4-hydroxy-tetrahydrodipicolinate reductase: dapB (K7396_09845). Alternatively: 2,3,4,5-Tetrahydrodipicolinate + NADP+ + H2O <=> (2S,4S)-4-Hydroxy-2,3,4,5-tetrahydrodipicolinate + NADPH + H+ (R04199, EC 1.17.1.8). Catalysed by 4-hydroxy-tetrahydrodipicolinate reductase: dapB.
Step 5: 2,3,4,5-Tetrahydrodipicolinate <=> LL-2,6-Diaminoheptanedioate. Reaction R07613. No gene is listed for this step.
Step 6: LL-2,6-Diaminoheptanedioate <=> meso-2,6-Diaminoheptanedioate (R02735, EC 5.1.1.7). Catalysed by diaminopimelate epimerase: dapF (K7396_09515).
Step 7: meso-2,6-Diaminoheptanedioate <=> L-Lysine. meso-2,6-Diaminoheptanedioate <=> L-Lysine + CO2 (R00451, EC 4.1.1.20). Catalysed by diaminopimelate decarboxylase: lysA (K7396_11610), lysA (K7396_17315), K7396_21965, K7396_30735.

## Shikimate pathway, phosphoenolpyruvate + erythrose-4P => chorismate (module M00022, partly present)
Step 1: Phosphoenolpyruvate + D-Erythrose 4-phosphate <=> 2-Dehydro-3-deoxy-D-arabino-heptonate 7-phosphate. Phosphoenolpyruvate + D-Erythrose 4-phosphate + H2O <=> 2-Dehydro-3-deoxy-D-arabino-heptonate 7-phosphate + Orthophosphate (R01826, EC 2.5.1.54). Catalysed by 3-deoxy-7-phosphoheptulonate synthase: K7396_26355, K7396_33755.
Step 2: 2-Dehydro-3-deoxy-D-arabino-heptonate 7-phosphate <=> 3-Dehydroquinate. 2-Dehydro-3-deoxy-D-arabino-heptonate 7-phosphate <=> 3-Dehydroquinate + Orthophosphate (R03083, EC 4.2.3.4). Catalysed by 3-dehydroquinate synthase: aroB (K7396_29605).
Step 3: 3-Dehydroquinate <=> 3-Dehydroshikimate. 3-Dehydroquinate <=> 3-Dehydroshikimate + H2O (R03084, EC 4.2.1.10). Catalysed by 3-dehydroquinate dehydratase II: aroQ (K7396_29610).
Step 4: 3-Dehydroshikimate <=> Shikimate. Reaction R02413. No gene is listed for this step.
Step 5: Shikimate <=> Shikimate 3-phosphate. ATP + Shikimate <=> ADP + Shikimate 3-phosphate (R02412, EC 2.7.1.71). Catalysed by shikimate kinase: K7396_29600.
Step 6: Shikimate 3-phosphate <=> 5-O-(1-Carboxyvinyl)-3-phosphoshikimate. Phosphoenolpyruvate + Shikimate 3-phosphate <=> Orthophosphate + 5-O-(1-Carboxyvinyl)-3-phosphoshikimate (R03460, EC 2.5.1.19). Catalysed by 3-phosphoshikimate 1-carboxyvinyltransferase: aroA (K7396_12185).
Step 7: 5-O-(1-Carboxyvinyl)-3-phosphoshikimate <=> Chorismate. 5-O-(1-Carboxyvinyl)-3-phosphoshikimate <=> Chorismate + Orthophosphate (R01714, EC 4.2.3.5). Catalysed by chorismate synthase: aroC (K7396_29595).

## Tryptophan biosynthesis, chorismate => tryptophan (module M00023, partly present)
Step 1: Chorismate <=> Anthranilate. Chorismate + Ammonia <=> Anthranilate + Pyruvate + H2O (R00985, EC 4.1.3.27). Catalysed by anthranilate synthase component I: K7396_26765. Alternatively: Chorismate + L-Glutamine <=> Anthranilate + Pyruvate + L-Glutamate (R00986, EC 4.1.3.27). Catalysed by anthranilate synthase component I: K7396_26765.
Step 2: Anthranilate <=> N-(5-Phospho-D-ribosyl)anthranilate. N-(5-Phospho-D-ribosyl)anthranilate + Diphosphate <=> Anthranilate + 5-Phospho-alpha-D-ribose 1-diphosphate (R01073, EC 2.4.2.18). Catalysed by anthranilate phosphoribosyltransferase: trpD (K7396_16135), trpD (K7396_26220).
Step 3: N-(5-Phospho-D-ribosyl)anthranilate <=> 1-(2-Carboxyphenylamino)-1-deoxy-D-ribulose 5-phosphate (R03509, EC 5.3.1.24). Catalysed by phosphoribosylanthranilate isomerase: K7396_16150; phosphoribosyl isomerase A: priA.
Step 4: 1-(2-Carboxyphenylamino)-1-deoxy-D-ribulose 5-phosphate <=> Indoleglycerol phosphate. 1-(2-Carboxyphenylamino)-1-deoxy-D-ribulose 5-phosphate <=> Indoleglycerol phosphate + CO2 + H2O (R03508, EC 4.1.1.48). Catalysed by indole-3-glycerol phosphate synthase: trpC (K7396_16140), trpC (K7396_26785).
Step 5: Indoleglycerol phosphate <=> L-Tryptophan. L-Serine + Indoleglycerol phosphate <=> L-Tryptophan + D-Glyceraldehyde 3-phosphate + H2O (R02722, EC 4.2.1.20). Catalysed by tryptophan synthase alpha chain: trpA (K7396_26795); tryptophan synthase beta chain: trpB (K7396_26790); tryptophan synthase beta chain: K7396_33725.

## Glyoxylate cycle (module M00012, partly present)
Step 1: Acetyl-CoA + Oxaloacetate <=> Citrate. Citrate + CoA <=> Acetyl-CoA + H2O + Oxaloacetate (R00351, EC 2.3.3.1). Catalysed by citrate synthase: K7396_09315, K7396_09320, K7396_14520, K7396_23445.
Step 2: Citrate <=> cis-Aconitate. Citrate <=> cis-Aconitate + H2O (R01325, EC 4.2.1.3). Catalysed by aconitate hydratase: acnA (K7396_08660).
Step 3: cis-Aconitate <=> Isocitrate. Isocitrate <=> cis-Aconitate + H2O (R01900, EC 4.2.1.3). Catalysed by aconitate hydratase: acnA.
Step 4: Isocitrate <=> Glyoxylate. Reaction R00479. No gene is listed for this step.
Step 5: Acetyl-CoA + Glyoxylate <=> (S)-Malate. (S)-Malate + CoA <=> Acetyl-CoA + H2O + Glyoxylate (R00472, EC 2.3.3.9). Catalysed by malate synthase: aceB (K7396_07795).
Step 6: (S)-Malate <=> Oxaloacetate. (S)-Malate + NAD+ <=> Oxaloacetate + NADH + H+ (R00342, EC 1.1.1.37). Catalysed by malate dehydrogenase: K7396_14160.

## Pantothenate biosynthesis, valine/L-aspartate => pantothenate (module M00119, partly present)
Step 1: L-Valine <=> 3-Methyl-2-oxobutanoic acid. Reaction R01214 (K7396_10675, K7396_29340), as in step 5 of module M00019.
Step 2: 3-Methyl-2-oxobutanoic acid <=> 2-Dehydropantoate. 5,10-Methylenetetrahydrofolate + 3-Methyl-2-oxobutanoic acid + H2O <=> Tetrahydrofolate + 2-Dehydropantoate (R01226, EC 2.1.2.11). Catalysed by 3-methyl-2-oxobutanoate hydroxymethyltransferase: panB (K7396_25705).
Step 3: 2-Dehydropantoate <=> (R)-Pantoate. (R)-Pantoate + NADP+ <=> 2-Dehydropantoate + NADPH + H+ (R02472, EC 1.1.1.169). Catalysed by 2-dehydropantoate 2-reductase: K7396_04855, K7396_23470.
Step 4: New starting compound: L-Aspartate <=> beta-Alanine. L-Aspartate <=> beta-Alanine + CO2 (R00489, EC 4.1.1.15). Catalysed by glutamate decarboxylase: K7396_15940.
Step 5: (R)-Pantoate + beta-Alanine <=> Pantothenate. ATP + (R)-Pantoate + beta-Alanine <=> AMP + Diphosphate + Pantothenate (R02473, EC 6.3.2.1). Catalysed by pantoate--beta-alanine ligase: panC (K7396_15770).

## Trehalose biosynthesis, D-glucose-1P => trehalose (module M00565, partly present)
Step 1: D-Glucose 1-phosphate <=> ADP-glucose. Reaction R00948. No gene is listed for this step.
Step 2: ADP-glucose <=> Amylose. Reaction R02421. No gene is listed for this step.
Step 3: Amylose <=> Starch (R02110, EC 2.4.1.18). Catalysed by 1,4-alpha-glucan branching enzyme: glgB (K7396_11205).
Step 4: Starch <=> Maltodextrin. Starch + n H2O <=> (n+1) Maltodextrin (R11261, EC 3.2.1.68). Catalysed by isoamylase: glgX (K7396_08395), glgX (K7396_11150).
Step 5: Maltodextrin <=> 1-alpha-D-[(1->4)-alpha-D-Glucosyl](n-1)-alpha-D-glucopyranoside (R01824, EC 5.4.99.15). Catalysed by (1->4)-alpha-D-glucan 1-alpha-D-glucosylmutase: treY (K7396_08405).
Step 6: 1-alpha-D-[(1->4)-alpha-D-Glucosyl](n-1)-alpha-D-glucopyranoside <=> alpha,alpha-Trehalose. 1-alpha-D-[(1->4)-alpha-D-Glucosyl](n-1)-alpha-D-glucopyranoside + H2O <=> alpha,alpha-Trehalose + Maltodextrin (R11256, EC 3.2.1.141). Catalysed by maltooligosyltrehalose trehalohydrolase: treZ (K7396_08420).

## Phenylalanine biosynthesis, chorismate => phenylpyruvate => phenylalanine (module M00024, partly present)
Step 1: Chorismate <=> Prephenate (R01715, EC 5.4.99.5). Catalysed by chorismate mutase: K7396_06625; chorismate mutase: K7396_14380, K7396_30880; chorismate mutase: aroH (K7396_28040).
Step 2: Prephenate <=> Phenylpyruvate. Prephenate <=> Phenylpyruvate + H2O + CO2 (R01373, EC 4.2.1.51, 4.2.1.91). Catalysed by cyclohexadienyl dehydratase: K7396_07710; prephenate dehydratase: pheA (K7396_17285).
Step 3: Phenylpyruvate <=> L-Phenylalanine. L-Phenylalanine + 2-Oxoglutarate <=> Phenylpyruvate + L-Glutamate (R00694, EC 2.6.1.1, 2.6.1.9). Catalysed by aspartate aminotransferase: K7396_20130; histidinol-phosphate aminotransferase: K7396_04860, hisC, K7396_26680, cobC.

## dTDP-L-mycarose biosynthesis (module M00798, partly present)
Step 1: dTDP-4-oxo-6-deoxy-D-glucose <=> dTDP-3,4-dioxo-2,6-dideoxy-D-glucose. dTDP-4-oxo-6-deoxy-D-glucose <=> dTDP-3,4-dioxo-2,6-dideoxy-D-glucose + H2O (R05518, EC 4.2.1.159). Catalysed by dTDP-4-dehydro-6-deoxy-alpha-D-glucopyranose 2,3-dehydratase: K7396_04485, K7396_33455.
Step 2: dTDP-3,4-dioxo-2,6-dideoxy-D-glucose <=> dTDP-4-oxo-2,6-dideoxy-D-allose. Reaction R11051. No gene is listed for this step.
Step 3: dTDP-4-oxo-2,6-dideoxy-D-allose <=> dTDP-3-methyl-4-oxo-2,6-dideoxy-D-glucose. S-Adenosyl-L-methionine + dTDP-4-oxo-2,6-dideoxy-D-allose <=> S-Adenosyl-L-homocysteine + dTDP-3-methyl-4-oxo-2,6-dideoxy-D-glucose (R08933, EC 2.1.1.-). Catalysed by NDP-4-keto-2,6-dideoxyhexose 3-C-methyltransferase: K7396_04505, K7396_33615.
Step 4: dTDP-3-methyl-4-oxo-2,6-dideoxy-D-glucose <=> dTDP-3-methyl-4-oxo-2,6-dideoxy-L-allose (R08934, EC 5.1.3.-). Catalysed by 5-epimerase: K7396_04500, K7396_33610.
Step 5: dTDP-3-methyl-4-oxo-2,6-dideoxy-L-allose <=> dTDP-L-mycarose. Reaction R06436. No gene is listed for this step.

## dTDP-D-forosamine biosynthesis (module M00802, partly present)
Step 1: dTDP-4-oxo-6-deoxy-D-glucose <=> dTDP-3,4-dioxo-2,6-dideoxy-D-glucose. Reaction R05518 (K7396_04485, K7396_33455), as in step 1 of module M00798.
Step 2: dTDP-3,4-dioxo-2,6-dideoxy-D-glucose <=> dTDP-4-oxo-2,6-dideoxy-D-glucose. dTDP-3,4-dioxo-2,6-dideoxy-D-glucose + NADPH + H+ <=> dTDP-4-oxo-2,6-dideoxy-D-glucose + NADP+ (R05526, EC 1.1.1.384). Catalysed by dTDP-3,4-didehydro-2,6-dideoxy-alpha-D-glucose 3-reductase: K7396_04540, K7396_33695.
Step 3: dTDP-4-oxo-2,6-dideoxy-D-glucose <=> dTDP-4-oxo-2,3,6-trideoxy-D-glucose. dTDP-4-oxo-2,6-dideoxy-D-glucose + Reduced ferredoxin + H+ <=> dTDP-4-oxo-2,3,6-trideoxy-D-glucose + H2O + Oxidized ferredoxin (R08930, EC 4.2.1.164). Catalysed by dTDP-4-dehydro-2,6-dideoxy-D-glucose 3-dehydratase: rfbH (K7396_33570).
Step 4: dTDP-4-oxo-2,3,6-trideoxy-D-glucose <=> dTDP-4-amino-2,3,4,6-tetradeoxy-D-glucose. Reaction R08931. No gene is listed for this step.
Step 5: dTDP-4-amino-2,3,4,6-tetradeoxy-D-glucose <=> dTDP-D-forosamine. Reaction R08932. No gene is listed for this step.

## dTDP-L-Rha biosynthesis, Glc-1P => dTDP-L-Rha (module M00793, partly present)
Step 1: D-Glucose 1-phosphate <=> dTDP-glucose. dTTP + D-Glucose 1-phosphate <=> Diphosphate + dTDP-glucose (R02328, EC 2.7.7.24). Catalysed by glucose-1-phosphate thymidylyltransferase: K7396_04390, K7396_33550.
Step 2: dTDP-glucose <=> dTDP-4-oxo-6-deoxy-D-glucose. dTDP-glucose <=> dTDP-4-oxo-6-deoxy-D-glucose + H2O (R06513, EC 4.2.1.46). Catalysed by dTDP-glucose 4,6-dehydratase: rfbB (K7396_04580), rfbB (K7396_33555).
Step 3: dTDP-4-oxo-6-deoxy-D-glucose <=> dTDP-4-dehydro-beta-L-rhamnose. Reaction R06514. No gene is listed for this step.
Step 4: dTDP-4-dehydro-beta-L-rhamnose <=> dTDP-L-rhamnose. dTDP-L-rhamnose + NADP+ <=> dTDP-4-dehydro-beta-L-rhamnose + NADPH + H+ (R02777, EC 1.1.1.133). Catalysed by dTDP-4-dehydrorhamnose reductase: K7396_22270.

## Ergothioneine biosynthesis, bacteria, histidine => ergothioneine (module M01062, partly present)
Step 1: L-Glutamate + L-Cysteine => gamma-L-Glutamyl-L-cysteine. ATP + L-Glutamate + L-Cysteine <=> ADP + Orthophosphate + gamma-L-Glutamyl-L-cysteine (R00894, EC 6.3.2.2). Catalysed by glutamate---cysteine ligase: egtA (K7396_05815).
Step 2: New starting compound: L-Histidine => Hercynine. L-Histidine + 3 S-Adenosyl-L-methionine + H+ <=> Hercynine + 3 S-Adenosyl-L-homocysteine (R01169, EC 2.1.1.44). Catalysed by L-histidine Nalpha-methyltransferase: egtD (K7396_05830).
Step 3: gamma-L-Glutamyl-L-cysteine + Hercynine => gamma-L-Glutamyl-S-(hercyn-2-yl)-L-cysteine S-oxide. Hercynine + gamma-L-Glutamyl-L-cysteine + Oxygen <=> gamma-L-Glutamyl-S-(hercyn-2-yl)-L-cysteine S-oxide + H2O (R11013, EC 1.14.99.50). Catalysed by gamma-glutamyl hercynylcysteine S-oxide synthase: egtB (K7396_05820).
